N-glycan biosynthesis in an organism or community that the file does not name
Subsystem of tarmodelcandida (hongzhonglu/AlphaGEM), a genome-scale metabolic model of an organism or community that the file does not name. It holds 26 reactions and 26 genes.

1. alpha 1,2-mannosyltransferase, EC 2.4.1.-
   beta-D-mannosyldiacetylchitobiosyldiphosphodolichol + GDP-alpha-D-mannose + H+ -> alpha-D-mannosyl-beta-D-mannosyldiacetylchitobiosyldiphosphodolichol + GDP  (Golgi apparatus)
   Genes: Q59QH4 or A0A1D8PH51 or P46592
   Evidence: PMID 14752117, 21623372, 8631921, 9020857
   KEGG R05002; MetaNetX MNXR109280
   Note: model.S(604,171) curated (PR #222)

2. beta-1,4 mannosyltransferase, EC 2.4.1.142
   GDP-alpha-D-mannose + N,N'-diacetylchitobiosyldiphosphodolichol -> beta-D-mannosyldiacetylchitobiosyldiphosphodolichol + GDP + H+  (cytosol)
   Genes: Q59Q79
   Evidence: PMID 6368538
   KEGG R04502; MetaNetX MNXR108930
   Note: model.S(601,205) curated (PR #222)

3. dolichol kinase, EC 2.7.1.108
   CTP + dolichol + H+ -> CDP + dolichyl phosphate  (cytosol)
   Genes: A0A1D8PJH3
   KEGG R01018; MetaNetX MNXR106791
   Note: model.S(601,317) curated (PR #222)

4. dolichyl-phosphate D-mannosyltransferase, EC 2.4.1.83
   dolichyl phosphate [cytosol] + GDP-alpha-D-mannose [cytosol] -> dolichyl D-mannosyl phosphate [er] + GDP [cytosol] + H+ [cytosol]
   Genes: A0A1D8PEA2
   KEGG R01009; MetaNetX MNXR106788
   Note: model.S(601,318) curated (PR #222)

5. dolichyl-phosphate-mannose--protein mannosyltransferase, EC 2.4.1.109
   dolichyl D-mannosyl phosphate -> dolichyl phosphate + mannan  (er)
   Genes: (Q5A688 and O74189) or O74189 or Q59X23
   MetaNetX MNXR136057
   Note: model.S(602,319) curated (PR #222)

6. UDP-N-acetyl-D-glucosamine:dolichyl-phosphate N-acetyl-D-glucosamine phosphotransferase, EC 2.7.8.15
   dolichyl phosphate + UDP-N-acetyl-alpha-D-glucosamine <-> N-Acetyl-D-glucosaminyldiphosphodolichol + UMP  (er)
   Genes: A0A1D8PI58
   KEGG R01007; MetaNetX MNXR106786
   Note: added after new annotation (PR #142)

7. UDP-N-acetylglucosamine transferase subunit ALG14 (Asparagine-linked glycosylation protein 14), EC 2.4.1.141
   UDP-N-acetyl-alpha-D-glucosamine + N-Acetyl-D-glucosaminyldiphosphodolichol <-> H+ + UDP + N,N'-Chitobiosyldiphosphodolichol  (er)
   Genes: Q5A5N6 and Q5ABE5
   KEGG R05970; MetaNetX MNXR100208
   Note: added after new annotation (PR #142)

8. Dolichyl-diphosphate phosphohydrolase, EC 3.6.1.43
   H+ + H2O + Dolichyl diphosphate <-> dolichyl phosphate + phosphate  (er)
   Genes: Q59VX6
   KEGG R01004; MetaNetX MNXR106783
   Note: added after new annotation (PR #142) | model.S(602,3615) curated (PR #222)

9. dolichyl beta-D-glucosyl phosphate:D-Glc-alpha-(1->3)-D-Glc-alpha-(1->3)-D-Man-alpha-(1->2)-D-Man-alpha-(1->2)-D-Man-alpha-(1->3)-[D-Man-alpha-(1->2)-D-Man-alpha-(1->3)-[D-Man-alpha-(1->2)-D-Man-alpha-(1->6)]-D-Man-alpha-(1->6)]-D-Man-beta-(1->4)-D-GlcNAc-beta-(1->4)-D-GlcNAc-diphosphodolichol alpha-1,2-glucosyltransferase, EC 2.4.1.256
   H+ + Dolichyl beta-D-glucosyl phosphate + G10599 <-> dolichyl phosphate + G00008  (er)
   Genes: Q59YV2
   KEGG R06264; MetaNetX MNXR110098
   Note: added after new annotation (PR #142) | model.S(602,3618) curated (PR #222)

10. Alpha-1,2-mannosyltransferase ALG9 (EC 2.4.1.259) (EC 2.4.1.261) (Asparagine-linked glycosylation protein 9) (Dol-P-Man:Man(6)GlcNAc(2)-PP-Dol alpha-1,2-mannosyltransferase) (Dol-P-Man:Man(8)GlcNAc(2)-PP-Dol alpha-1,2-mannosyltransferase)
   dolichyl D-mannosyl phosphate + G10595 <-> dolichyl phosphate + G10596  (er)
   Genes: A0A1D8PE04
   KEGG R06259; MetaNetX MNXR110093
   Note: added after new annotation (PR #142) | model.S(602,3674) curated (PR #222)

11. Alpha-1,2-mannosyltransferase ALG9 (EC 2.4.1.259) (EC 2.4.1.261) (Asparagine-linked glycosylation protein 9) (Dol-P-Man:Man(6)GlcNAc(2)-PP-Dol alpha-1,2-mannosyltransferase) (Dol-P-Man:Man(8)GlcNAc(2)-PP-Dol alpha-1,2-mannosyltransferase)
   dolichyl D-mannosyl phosphate + G10597 <-> dolichyl phosphate + G00007  (er)
   Genes: A0A1D8PE04
   KEGG R06261; MetaNetX MNXR110095
   Note: added after new annotation (PR #142)

12. Dol-P-Man:Man(7)GlcNAc(2)-PP-Dol alpha-1,6-mannosyltransferase (EC 2.4.1.260) (Asparagine-linked glycosylation protein 12) (Dolichyl-P-Man:Man(7)GlcNAc(2)-PP-dolichyl-alpha-1,6-mannosyltransferase) (Extracellular mutant protein 39) (Mannosyltransferase ALG12)
   dolichyl D-mannosyl phosphate + G10596 <-> dolichyl phosphate + G10597  (er)
   Genes: Q5A5B6
   KEGG R06260; MetaNetX MNXR110094
   Note: added after new annotation (PR #142)

13. dolichyl beta-D-glucosyl phosphate:D-Man-alpha-(1->2)-D-Man-alpha-(1->2)-D-Man-alpha-(1->3)-[D-Man-alpha-(1->2)-D-Man-alpha-(1->3)-[D-Man-alpha-(1->2)-D-Man-alpha-(1->6)]-D-Man-alpha-(1->6)]-D-Man-beta-(1->4)-D-GlcNAc-beta-(1->4)-D-GlcNAc-diphosphodolichol alpha-1,3-glucosyltransferase, EC 2.4.1.267
   H+ + Dolichyl beta-D-glucosyl phosphate + G00007 <-> dolichyl phosphate + G10598  (er)
   Genes: A0A1D8PTC1
   KEGG R06262; MetaNetX MNXR110096
   Note: added after new annotation (PR #142) | model.S(602,3681) curated (PR #222)

14. dolichyl beta-D-glucosyl phosphate:D-Glc-alpha-(1->3)-D-Man-alpha-(1->2)-D-Man-alpha-(1->2)-D-Man-alpha-(1->3)-[D-Man-alpha-(1->2)-D-Man-alpha-(1->3)-[D-Man-alpha-(1->2)-D-Man-alpha-(1->6)]-D-Man-alpha-(1->6)]-D-Man-beta-(1->4)-D-GlcNAc-beta-(1->4)-D-GlcNAc-diphosphodolichol alpha-1,3-glucosyltransferase, EC 2.4.1.265
   H+ + Dolichyl beta-D-glucosyl phosphate + G10598 <-> dolichyl phosphate + G10599  (er)
   Genes: Q5AJD2
   KEGG R06263; MetaNetX MNXR110097
   Note: added after new annotation (PR #142) | model.S(602,3682) curated (PR #222)

15. UDPglucose:dolichyl-phosphate beta-D-glucosyltransferase, EC 2.4.1.117
   dolichyl phosphate + UDP-D-glucose <-> 2 H+ + UDP + Dolichyl beta-D-glucosyl phosphate  (er)
   Genes: A0A1D8PSA5
   KEGG R01005; MetaNetX MNXR143462
   Note: added after new annotation (PR #142) | MetaNetX ID curated (PR #220) | model.S(602,3689) curated (PR #222)

16. Dolichyl-diphosphooligosaccharide--protein glycosyltransferase subunit STT3 (Oligosaccharyl transferase subunit STT3) (EC 2.4.99.18)
   Protein asparagine + G00008 <-> H+ + Dolichyl diphosphate + G00009  (er)
   Genes: Q5ALU8
   KEGG R05976; MetaNetX MNXR109968
   Note: added after new annotation (PR #142)

17. Mannosyl-oligosaccharide glucosidase (EC 3.2.1.106) (Processing A-glucosidase I) (Glucosidase I)
   H2O + G00009 <-> G00171 + D-glucose  (er)
   Genes: A0A1D8PMH9
   KEGG R05979; MetaNetX MNXR109970
   Note: added after new annotation (PR #142)

18. Glucosidase 2 subunit alpha (EC 3.2.1.84) (Alpha-glucosidase II subunit alpha) (Glucosidase II subunit alpha) (Reversal of TOR2 lethality protein 2)
   H2O + G00171 <-> D-glucose + G00010  (er)
   Genes: Q5A4X3
   KEGG R05980; MetaNetX MNXR109971
   Note: added after new annotation (PR #142)

19. Glucosidase 2 subunit alpha (EC 3.2.1.84) (Alpha-glucosidase II subunit alpha) (Glucosidase II subunit alpha) (Reversal of TOR2 lethality protein 2)
   H2O + G00010 <-> D-glucose + G00011  (er)
   Genes: Q5A4X3
   KEGG R05981; MetaNetX MNXR109972
   Note: added after new annotation (PR #142)

20. Endoplasmic reticulum mannosyl-oligosaccharide 1,2-alpha-mannosidase (EC 3.2.1.113) (ER alpha-1,2-mannosidase) (Man(9)-alpha-mannosidase), EC 3.2.1.-
   4 H2O + G00011 <-> G00012 + 4 D-mannose  (er)
   Genes: A0A1D8PD38
   KEGG R05982; MetaNetX MNXR109973
   Note: added after new annotation (PR #142)

21. alpha 1,2-mannosyloligosaccharide alpha-D-mannohydrolase, EC 3.2.1.113, 3.2.1.-
   H2O + G00011 <-> G10694 + D-mannose  (er)
   Genes: A0A1D8PD38
   KEGG R06722; MetaNetX MNXR110483
   Note: added after new annotation (PR #142)

22. Initiation-specific alpha-1,6-mannosyltransferase (EC 2.4.1.232) (Outer chain elongation protein 1)
   GDP-alpha-D-mannose + G10694 <-> H+ + GDP + G01813  (er)
   Genes: Q5A4E3
   KEGG R08599; MetaNetX MNXR112120
   Note: added after new annotation (PR #142)

23. Alpha-1,3/1,6-mannosyltransferase ALG2 (EC 2.4.1.132) (EC 2.4.1.257) (Asparagine-linked glycosylation protein 2) (GDP-Man:Man(1)GlcNAc(2)-PP-Dol alpha-1,3-mannosyltransferase) (GDP-Man:Man(1)GlcNAc(2)-PP-dolichol mannosyltransferase) (GDP-Man:Man(2)GlcNAc(2)-PP-Dol alpha-1,6-mannosyltransferase)
   GDP-alpha-D-mannose + G00003 <-> H+ + GDP + G00004  (er)
   Genes: Q59LF2
   KEGG R05973; MetaNetX MNXR109280
   Note: added after new annotation (PR #142)

24. GDP-D-mannose:D-Man-alpha-(1->3)-D-Man-beta-(1->4)-D-GlcNAc-beta-(1->4)-D-GlcNAc-diphosphodolichol alpha-6-mannosyltransferase, EC 2.4.1.132, 2.4.1.257
   GDP-alpha-D-mannose + G00004 <-> H+ + GDP + G00005  (er)
   Genes: Q59LF2
   KEGG R06238; MetaNetX MNXR110084
   Note: added after new annotation (PR #142)

25. GDP-mannose:glycolipid 1,2-alpha-D-mannosyltransferase, EC 2.4.1.131
   2 GDP-alpha-D-mannose + G00005 <-> 2 H+ + 2 GDP + G10526  (er)
   Genes: Q59S72
   KEGG R06127; MetaNetX MNXR110030
   Note: added after new annotation (PR #142)

26. GDP-mannose:glycolipid 1,2-alpha-D-mannosyltransferase, EC 2.4.1.131
   2 GDP-alpha-D-mannose + G10526 <-> 2 H+ + 2 GDP + G00006  (er)
   Genes: Q59S72
   KEGG R06128; MetaNetX MNXR110031
   Note: added after new annotation (PR #142)